AGORA2 Salmonella enterica subsp enterica serovar Montevideo str CT 02035321: genome-scale metabolic model of Salmonella enterica subsp enterica serovar Montevideo str CT 02035321 (version 2.01)
AGORA2 reconstructs the metabolism of human-associated microbes: drafts from KBase/ModelSEED refined with the DEMETER pipeline (Heinken et al. 2023, PMID 36658342).

The model has 3056 reactions, 2525 metabolites and 922 genes. Metabolites by compartment: cytosol 1483, extracellular space 521, periplasm 521.

Subsystems (reactions, genes):
- Transport, periplasmatic: 1074, 0
- Exchange/demand reaction: 539, 104
- Glycerophospholipid metabolism: 189, 27
- Drug metabolism: 183, 4
- Fatty acid synthesis: 127, 8
- Nucleotide interconversion: 74, 43
- Glycolysis/gluconeogenesis: 36, 38
- Vitamin B12 metabolism: 36, 28
- Cell wall biosynthesis: 35, 22
- Valine, leucine, and isoleucine metabolism: 33, 32
- Arginine and proline metabolism: 33, 29
- Reactions with no subsystem: 31, 18
- Lipopolysaccharide biosynthesis: 30, 22
- Pentose phosphate pathway: 28, 28
- Ubiquinone and other terpenoid-quinone biosynthesis: 24, 18
- Pyruvate metabolism: 24, 32
- Folate metabolism: 23, 17
- Pyrimidine synthesis: 23, 17
- Citric acid cycle: 22, 33
- Methionine and cysteine metabolism: 20, 22
- Starch and sucrose metabolism: 20, 13
- Peptide metabolism: 18, 7
- Glycine, serine, alanine, and threonine metabolism: 18, 24
- NAD metabolism: 18, 19
- Fructose and mannose metabolism: 18, 18
- Biotin metabolism: 17, 9
- Histidine metabolism: 17, 14
- Pentose and glucuronate interconversions: 16, 17
- Lysine metabolism: 15, 13
- Aminosugar metabolism: 15, 13
- Terpenoid backbone biosynthesis: 15, 9
- Tyrosine metabolism: 14, 15
- Vitamin B6 metabolism: 13, 13
- Purine synthesis: 13, 12
- Thiamine metabolism: 13, 14
- Vitamin B2 metabolism: 13, 14
- CoA synthesis: 12, 11
- Phenylalanine metabolism: 12, 20
- Pyrimidine catabolism: 12, 9
- Propanoate metabolism: 11, 16
- Butanoate metabolism: 10, 10
- Purine catabolism: 10, 11
- Fatty acid oxidation: 10, 7
- Alanine and aspartate metabolism: 10, 15
- Glyoxylate and dicarboxylate metabolism: 10, 15
- Glutamate metabolism: 9, 13
- Tryptophan metabolism: 9, 12
- Heme synthesis: 9, 8
- Galactose metabolism: 9, 9
- Inositol phosphate metabolism: 8, 5
- Glutathione metabolism: 8, 12
- Urea cycle: 7, 10
- Ascorbate and aldarate metabolism: 6, 4
- Sulfur metabolism: 6, 8
- Unassigned: 6, 10
- Others: 5, 6
- Beta-alanine metabolism: 4, 3
- Nucleotide salvage pathway: 4, 4
- Cholesterol metabolism: 4, 3
- Tetrahydrobiopterin metabolism: 3, 2
- Plant polysaccharide degradation: 3, 1
- ROS detoxification: 3, 6
- Biosynthesis of siderophore group nonribosomal peptides: 2, 2
- Nucleotide sugar metabolism: 2, 2
- tRNA Charging: 2, 2
- Nitrogen metabolism: 2, 1
- Carbon fixation pathways in prokaryotes: 1, 2
- Phosphonate and phosphinate metabolism: 1, 1
- Aminobenzoate degradation: 1, 1
- Transport, extracellular: 1, 0
- Miscellaneous: 1, 1
- Squalene and cholesterol synthesis: 1, 1
- Aminophosphonate metabolism: 1, 1
- Oxidative phosphorylation: 1, 1
- Lipoate metabolism: 1, 2
- Selenoamino acid metabolism: 1, 1
- Naphthalene degradation: 1, 1